Cecum.out.p_ctg.gfa.seq.fa.len.circular.fa.152 (ParkinsonLab/ChickenGIT_modeling), a genome-scale metabolic model of an organism or community that the file does not name: subsystems with one or two reactions (part 3 of 3)

tetrahydrofolate salvage from 5,10-methenyltetrahydrofolate
- H2O + 5-10-Methenyltetrahydrofolate <=> H+ + 10-Formyltetrahydrofolate in the cytosol. 5,10-Methenyltetrahydrofolate 5-hydrolase(decyclizing) (EC 3.5.4.9), encoded by Cecum_out_p_ctg_gfa_seq_fa_len_circular__522028_522768.

chorismate biosynthesis from 3-dehydroquinate
- Phosphoenolpyruvate + 3-phosphoshikimate <=> Phosphate + 5-O--1-Carboxyvinyl-3-phosphoshikimate in the cytosol. Phosphoenolpyruvate:3-phosphoshikimate 5-O-(1-carboxyvinyl)-transferase (EC 2.5.1.19), encoded by Cecum_out_p_ctg_gfa_seq_fa_len_circular__1227553_1226399.
- 5-O--1-Carboxyvinyl-3-phosphoshikimate => Phosphate + Chorismate in the cytosol. 5-O-(1-Carboxyvinyl)-3-phosphoshikimate phosphate-lyase (chorismate-forming) (EC 4.2.3.5, 4.6.1.4), encoded by Cecum_out_p_ctg_gfa_seq_fa_len_circular__473205_474323.

L-tyrosine biosynthesis II
- Oxaloacetate + Pretyrosine <=> L-Aspartate + Prephenate in the cytosol. L-arogenate:2-oxoglutarate aminotransferase (EC 2.6.1.78), encoded by Cecum_out_p_ctg_gfa_seq_fa_len_circular__1404170_1403019 or Cecum_out_p_ctg_gfa_seq_fa_len_circular__1737366_1738523 or Cecum_out_p_ctg_gfa_seq_fa_len_circular__1823697_1824890.
- 2-Oxoglutarate + Pretyrosine <=> L-Glutamate + Prephenate in the cytosol. L-arogenate:2-oxoglutarate aminotransferase (EC 2.6.1.79), encoded by Cecum_out_p_ctg_gfa_seq_fa_len_circular__1737366_1738523 or Cecum_out_p_ctg_gfa_seq_fa_len_circular__1823697_1824890.

L-phenylalanine biosynthesis II
- Oxaloacetate + Pretyrosine <=> L-Aspartate + Prephenate in the cytosol. L-arogenate:2-oxoglutarate aminotransferase (EC 2.6.1.78), encoded by Cecum_out_p_ctg_gfa_seq_fa_len_circular__1404170_1403019 or Cecum_out_p_ctg_gfa_seq_fa_len_circular__1737366_1738523 or Cecum_out_p_ctg_gfa_seq_fa_len_circular__1823697_1824890.
- 2-Oxoglutarate + Pretyrosine <=> L-Glutamate + Prephenate in the cytosol. L-arogenate:2-oxoglutarate aminotransferase (EC 2.6.1.79), encoded by Cecum_out_p_ctg_gfa_seq_fa_len_circular__1737366_1738523 or Cecum_out_p_ctg_gfa_seq_fa_len_circular__1823697_1824890.

L-tyrosine biosynthesis III
- Oxaloacetate + Pretyrosine <=> L-Aspartate + Prephenate in the cytosol. L-arogenate:2-oxoglutarate aminotransferase (EC 2.6.1.78), encoded by Cecum_out_p_ctg_gfa_seq_fa_len_circular__1404170_1403019 or Cecum_out_p_ctg_gfa_seq_fa_len_circular__1737366_1738523 or Cecum_out_p_ctg_gfa_seq_fa_len_circular__1823697_1824890.
- 2-Oxoglutarate + Pretyrosine <=> L-Glutamate + Prephenate in the cytosol. L-arogenate:2-oxoglutarate aminotransferase (EC 2.6.1.79), encoded by Cecum_out_p_ctg_gfa_seq_fa_len_circular__1737366_1738523 or Cecum_out_p_ctg_gfa_seq_fa_len_circular__1823697_1824890.

L-idonate degradation
- NAD + GLCN <=> H+ + NADH + 5-Dehydrogluconate in the cytosol. D-Gluconate:NAD+ 5-oxidoreductase (EC 1.1.1.69), encoded by Cecum_out_p_ctg_gfa_seq_fa_len_circular__1165566_1164790.
- NADP + GLCN <=> H+ + NADPH + 5-Dehydrogluconate in the cytosol. D-Gluconate:NADP+ 5-oxidoreductase (EC 1.1.1.69), encoded by Cecum_out_p_ctg_gfa_seq_fa_len_circular__1165566_1164790.

beta-(1,4)-mannan degradation
- D-mannose-6-phosphate <=> D-Mannose1-phosphate in the cytosol. D-Mannose 6-phosphate 1,6-phosphomutase (EC 5.4.2.8, 2.7.5.7), encoded by Cecum_out_p_ctg_gfa_seq_fa_len_circular__246412_244865.

beta-1,4-D-mannosyl-N-acetyl-D-glucosamine degradation
- D-mannose-6-phosphate <=> D-Mannose1-phosphate in the cytosol. D-Mannose 6-phosphate 1,6-phosphomutase (EC 5.4.2.8, 2.7.5.7), encoded by Cecum_out_p_ctg_gfa_seq_fa_len_circular__246412_244865.

3-dehydroquinate biosynthesis I
- H2O + Phosphoenolpyruvate + D-Erythrose4-phosphate => Phosphate + DAHP in the cytosol. Phosphoenolpyruvate:D-erythrose-4-phosphate C-(1-carboxyvinyl)transferase (phosphate hydrolysing, 2-carboxy-2-oxoethyl-forming) (EC 2.5.1.54, 4.1.2.15), encoded by Cecum_out_p_ctg_gfa_seq_fa_len_circular__220790_221767.

L-lysine biosynthesis V
- 2-Oxoglutarate + L-2-Aminoadipate <=> L-Glutamate + 2-Oxoadipate in the cytosol. L-2-Aminoadipate:2-oxoglutarate aminotransferase (EC 2.6.1.39), encoded by Cecum_out_p_ctg_gfa_seq_fa_len_circular__1404170_1403019 or Cecum_out_p_ctg_gfa_seq_fa_len_circular__1737366_1738523 or Cecum_out_p_ctg_gfa_seq_fa_len_circular__1823697_1824890.

L-lysine degradation V
- 2-Oxoglutarate + L-2-Aminoadipate <=> L-Glutamate + 2-Oxoadipate in the cytosol. L-2-Aminoadipate:2-oxoglutarate aminotransferase (EC 2.6.1.39), encoded by Cecum_out_p_ctg_gfa_seq_fa_len_circular__1404170_1403019 or Cecum_out_p_ctg_gfa_seq_fa_len_circular__1737366_1738523 or Cecum_out_p_ctg_gfa_seq_fa_len_circular__1823697_1824890.

chitin derivatives degradation
- N-Acetyl-D-glucosamine 6-phosphate <=> N-Acetyl-D-glucosamine1-phosphate in the cytosol. N-Acetyl-D-glucosamine 1-phosphate 1,6-phosphomutase (EC 5.4.2.3, 2.7.5.2), encoded by Cecum_out_p_ctg_gfa_seq_fa_len_circular__1930726_1932060.

pyrimidine deoxyribonucleosides salvage
- 5-10-Methylenetetrahydrofolate + dUMP => dTMP + Dihydrofolate in the cytosol. 5,10-Methylenetetrahydrofolate:dUMP C-methyltransferase (EC 2.1.1.45), encoded by Cecum_out_p_ctg_gfa_seq_fa_len_circular__465505_466308.
- 5-10-Methylenetetrahydrofolate + dUMP + FMNH2 <=> H+ + Tetrahydrofolate + dTMP + FMN in the cytosol. TMDSf (EC 2.1.1.45), encoded by Cecum_out_p_ctg_gfa_seq_fa_len_circular__465505_466308.

dTDP-D-forosamine biosynthesis
- Glucose-1-phosphate + TTP <=> PPi + dTDPglucose in the cytosol. dTTP:alpha-D-glucose-1-phosphate thymidylyltransferase (EC 2.7.7.24), encoded by Cecum_out_p_ctg_gfa_seq_fa_len_circular__1398360_1397509.
- dTDPglucose => H2O + dTDP-4-oxo-6-deoxy-D-glucose in the cytosol. dTDPglucose 4,6-hydro-lyase (EC 4.2.1.46), encoded by Cecum_out_p_ctg_gfa_seq_fa_len_circular__1397488_1396508.

dTDP-3-acetamido-alpha-D-fucose biosynthesis
- Glucose-1-phosphate + TTP <=> PPi + dTDPglucose in the cytosol. dTTP:alpha-D-glucose-1-phosphate thymidylyltransferase (EC 2.7.7.24), encoded by Cecum_out_p_ctg_gfa_seq_fa_len_circular__1398360_1397509.
- dTDPglucose => H2O + dTDP-4-oxo-6-deoxy-D-glucose in the cytosol. dTDPglucose 4,6-hydro-lyase (EC 4.2.1.46), encoded by Cecum_out_p_ctg_gfa_seq_fa_len_circular__1397488_1396508.

dTDP-D-olivose, dTDP-D-oliose and dTDP-D-mycarose biosynthesis
- Glucose-1-phosphate + TTP <=> PPi + dTDPglucose in the cytosol. dTTP:alpha-D-glucose-1-phosphate thymidylyltransferase (EC 2.7.7.24), encoded by Cecum_out_p_ctg_gfa_seq_fa_len_circular__1398360_1397509.
- dTDPglucose => H2O + dTDP-4-oxo-6-deoxy-D-glucose in the cytosol. dTDPglucose 4,6-hydro-lyase (EC 4.2.1.46), encoded by Cecum_out_p_ctg_gfa_seq_fa_len_circular__1397488_1396508.

dTDP-L-olivose biosynthesis
- Glucose-1-phosphate + TTP <=> PPi + dTDPglucose in the cytosol. dTTP:alpha-D-glucose-1-phosphate thymidylyltransferase (EC 2.7.7.24), encoded by Cecum_out_p_ctg_gfa_seq_fa_len_circular__1398360_1397509.
- dTDPglucose => H2O + dTDP-4-oxo-6-deoxy-D-glucose in the cytosol. dTDPglucose 4,6-hydro-lyase (EC 4.2.1.46), encoded by Cecum_out_p_ctg_gfa_seq_fa_len_circular__1397488_1396508.

dTDP-L-mycarose biosynthesis
- Glucose-1-phosphate + TTP <=> PPi + dTDPglucose in the cytosol. dTTP:alpha-D-glucose-1-phosphate thymidylyltransferase (EC 2.7.7.24), encoded by Cecum_out_p_ctg_gfa_seq_fa_len_circular__1398360_1397509.
- dTDPglucose => H2O + dTDP-4-oxo-6-deoxy-D-glucose in the cytosol. dTDPglucose 4,6-hydro-lyase (EC 4.2.1.46), encoded by Cecum_out_p_ctg_gfa_seq_fa_len_circular__1397488_1396508.

dTDP-L-megosamine biosynthesis
- Glucose-1-phosphate + TTP <=> PPi + dTDPglucose in the cytosol. dTTP:alpha-D-glucose-1-phosphate thymidylyltransferase (EC 2.7.7.24), encoded by Cecum_out_p_ctg_gfa_seq_fa_len_circular__1398360_1397509.
- dTDPglucose => H2O + dTDP-4-oxo-6-deoxy-D-glucose in the cytosol. dTDPglucose 4,6-hydro-lyase (EC 4.2.1.46), encoded by Cecum_out_p_ctg_gfa_seq_fa_len_circular__1397488_1396508.

dTDP-4-O-demethyl-beta-L-noviose biosynthesis
- Glucose-1-phosphate + TTP <=> PPi + dTDPglucose in the cytosol. dTTP:alpha-D-glucose-1-phosphate thymidylyltransferase (EC 2.7.7.24), encoded by Cecum_out_p_ctg_gfa_seq_fa_len_circular__1398360_1397509.
- dTDPglucose => H2O + dTDP-4-oxo-6-deoxy-D-glucose in the cytosol. dTDPglucose 4,6-hydro-lyase (EC 4.2.1.46), encoded by Cecum_out_p_ctg_gfa_seq_fa_len_circular__1397488_1396508.

dTDP-D-beta-fucofuranose biosynthesis
- Glucose-1-phosphate + TTP <=> PPi + dTDPglucose in the cytosol. dTTP:alpha-D-glucose-1-phosphate thymidylyltransferase (EC 2.7.7.24), encoded by Cecum_out_p_ctg_gfa_seq_fa_len_circular__1398360_1397509.
- dTDPglucose => H2O + dTDP-4-oxo-6-deoxy-D-glucose in the cytosol. dTDPglucose 4,6-hydro-lyase (EC 4.2.1.46), encoded by Cecum_out_p_ctg_gfa_seq_fa_len_circular__1397488_1396508.

dTDP-3-acetamido-3,6-dideoxy-alpha-D-glucose biosynthesis
- Glucose-1-phosphate + TTP <=> PPi + dTDPglucose in the cytosol. dTTP:alpha-D-glucose-1-phosphate thymidylyltransferase (EC 2.7.7.24), encoded by Cecum_out_p_ctg_gfa_seq_fa_len_circular__1398360_1397509.
- dTDPglucose => H2O + dTDP-4-oxo-6-deoxy-D-glucose in the cytosol. dTDPglucose 4,6-hydro-lyase (EC 4.2.1.46), encoded by Cecum_out_p_ctg_gfa_seq_fa_len_circular__1397488_1396508.

dTDP-6-deoxy-alpha-D-allose biosynthesis
- Glucose-1-phosphate + TTP <=> PPi + dTDPglucose in the cytosol. dTTP:alpha-D-glucose-1-phosphate thymidylyltransferase (EC 2.7.7.24), encoded by Cecum_out_p_ctg_gfa_seq_fa_len_circular__1398360_1397509.
- dTDPglucose => H2O + dTDP-4-oxo-6-deoxy-D-glucose in the cytosol. dTDPglucose 4,6-hydro-lyase (EC 4.2.1.46), encoded by Cecum_out_p_ctg_gfa_seq_fa_len_circular__1397488_1396508.

dTDP-alpha-D-mycaminose biosynthesis
- Glucose-1-phosphate + TTP <=> PPi + dTDPglucose in the cytosol. dTTP:alpha-D-glucose-1-phosphate thymidylyltransferase (EC 2.7.7.24), encoded by Cecum_out_p_ctg_gfa_seq_fa_len_circular__1398360_1397509.
- dTDPglucose => H2O + dTDP-4-oxo-6-deoxy-D-glucose in the cytosol. dTDPglucose 4,6-hydro-lyase (EC 4.2.1.46), encoded by Cecum_out_p_ctg_gfa_seq_fa_len_circular__1397488_1396508.

dTDP-beta-L-4-epi-vancosamine biosynthesis
- Glucose-1-phosphate + TTP <=> PPi + dTDPglucose in the cytosol. dTTP:alpha-D-glucose-1-phosphate thymidylyltransferase (EC 2.7.7.24), encoded by Cecum_out_p_ctg_gfa_seq_fa_len_circular__1398360_1397509.
- dTDPglucose => H2O + dTDP-4-oxo-6-deoxy-D-glucose in the cytosol. dTDPglucose 4,6-hydro-lyase (EC 4.2.1.46), encoded by Cecum_out_p_ctg_gfa_seq_fa_len_circular__1397488_1396508.

dTDP-beta-L-digitoxose biosynthesis
- Glucose-1-phosphate + TTP <=> PPi + dTDPglucose in the cytosol. dTTP:alpha-D-glucose-1-phosphate thymidylyltransferase (EC 2.7.7.24), encoded by Cecum_out_p_ctg_gfa_seq_fa_len_circular__1398360_1397509.
- dTDPglucose => H2O + dTDP-4-oxo-6-deoxy-D-glucose in the cytosol. dTDPglucose 4,6-hydro-lyase (EC 4.2.1.46), encoded by Cecum_out_p_ctg_gfa_seq_fa_len_circular__1397488_1396508.

dTDP-D-ravidosamine and dTDP-4-acetyl-D-ravidosamine biosynthesis
- Glucose-1-phosphate + TTP <=> PPi + dTDPglucose in the cytosol. dTTP:alpha-D-glucose-1-phosphate thymidylyltransferase (EC 2.7.7.24), encoded by Cecum_out_p_ctg_gfa_seq_fa_len_circular__1398360_1397509.
- dTDPglucose => H2O + dTDP-4-oxo-6-deoxy-D-glucose in the cytosol. dTDPglucose 4,6-hydro-lyase (EC 4.2.1.46), encoded by Cecum_out_p_ctg_gfa_seq_fa_len_circular__1397488_1396508.

dTDP-L-daunosamine biosynthesis
- Glucose-1-phosphate + TTP <=> PPi + dTDPglucose in the cytosol. dTTP:alpha-D-glucose-1-phosphate thymidylyltransferase (EC 2.7.7.24), encoded by Cecum_out_p_ctg_gfa_seq_fa_len_circular__1398360_1397509.
- dTDPglucose => H2O + dTDP-4-oxo-6-deoxy-D-glucose in the cytosol. dTDPglucose 4,6-hydro-lyase (EC 4.2.1.46), encoded by Cecum_out_p_ctg_gfa_seq_fa_len_circular__1397488_1396508.

dTDP-sibirosamine biosynthesis
- Glucose-1-phosphate + TTP <=> PPi + dTDPglucose in the cytosol. dTTP:alpha-D-glucose-1-phosphate thymidylyltransferase (EC 2.7.7.24), encoded by Cecum_out_p_ctg_gfa_seq_fa_len_circular__1398360_1397509.
- dTDPglucose => H2O + dTDP-4-oxo-6-deoxy-D-glucose in the cytosol. dTDPglucose 4,6-hydro-lyase (EC 4.2.1.46), encoded by Cecum_out_p_ctg_gfa_seq_fa_len_circular__1397488_1396508.

glycerol degradation III
- H+ + NADH + Propanal <=> NAD + Optal in the cytosol. Propane-1,3-diol:NAD+ 1-oxidoreductase (EC 1.1.1.1), encoded by Cecum_out_p_ctg_gfa_seq_fa_len_circular__1288627_1287488 or Cecum_out_p_ctg_gfa_seq_fa_len_circular__355526_356671 or Cecum_out_p_ctg_gfa_seq_fa_len_circular__583896_581326.
- NAD + 1,3-Propanediol <=> H+ + NADH + 3-Hydroxypropanal in the cytosol. propane-1,3-diol:NAD+ 1-oxidoreductase (EC 1.1.1.202), encoded by Cecum_out_p_ctg_gfa_seq_fa_len_circular__1288627_1287488 or Cecum_out_p_ctg_gfa_seq_fa_len_circular__355526_356671.

D-xylose degradation VI
- D-Xylonate => H2O + 2-Dehydro-3-deoxy-D-xylonate in the cytosol. D-Xylonate hydro-lyase (EC 4.2.1.82), encoded by Cecum_out_p_ctg_gfa_seq_fa_len_circular__1927299_1925680.

L-arabinose degradation V
- L-Arabinonate => H2O + 2-Dehydro-3-deoxy-L-pentonate in the cytosol. L-Arabinonate hydro-lyase (EC 4.2.1.25), encoded by Cecum_out_p_ctg_gfa_seq_fa_len_circular__1927344_1925677.

1,2-propanediol biosynthesis from lactate (engineered)
- NADP + 1,2-Propanediol <=> H+ + NADPH + Lactaldehyde in the cytosol. Propane-1,2-diol:NAD+ 1-oxidoreductase (EC 1.1.1.21, 1.1.1.139), encoded by Cecum_out_p_ctg_gfa_seq_fa_len_circular__980662_979580.
- NADP + (2S)-propane-1,2-diol <=> H+ + NADPH + L-Lactaldehyde in the cytosol. Propane-1,2-diol:NAD+ 1-oxidoreductase (EC 1.1.1.21, 1.1.1.139), encoded by Cecum_out_p_ctg_gfa_seq_fa_len_circular__980662_979580.

D-arabinose degradation IV
- D-Arabinonate => H2O + 2-Dehydro-3-deoxy-D-xylonate in the cytosol. D-Arabinonate hydro-lyase (EC 4.2.1.5), encoded by Cecum_out_p_ctg_gfa_seq_fa_len_circular__1792516_1793979.

nicotinate degradation III
- 2,3-Dimethylmalate <=> H2O + Dimethylmaleic acid in the cytosol. (2R,3S)-2,3-dimethylmalate hydro-lyase (dimethylmaleate-forming) (EC 4.2.1.85), encoded by Cecum_out_p_ctg_gfa_seq_fa_len_circular__1923670_1923194 and Cecum_out_p_ctg_gfa_seq_fa_len_circular__1924925_1923675.

galactitol degradation
- ATP + D-Tagatose 6-phosphate => H+ + ADP + D-Tagatose 1,6-biphosphate in the cytosol. ATP:D-tagatose-6-phosphate 1-phosphotransferase (EC 2.7.1.11), encoded by Cecum_out_p_ctg_gfa_seq_fa_len_circular__1034580_1033507 or Cecum_out_p_ctg_gfa_seq_fa_len_circular__607634_606678.

lactose and galactose degradation I
- ATP + D-Tagatose 6-phosphate => H+ + ADP + D-Tagatose 1,6-biphosphate in the cytosol. ATP:D-tagatose-6-phosphate 1-phosphotransferase (EC 2.7.1.11), encoded by Cecum_out_p_ctg_gfa_seq_fa_len_circular__1034580_1033507 or Cecum_out_p_ctg_gfa_seq_fa_len_circular__607634_606678.

fructose degradation
- ATP + D-Tagatose 6-phosphate => H+ + ADP + D-Tagatose 1,6-biphosphate in the cytosol. ATP:D-tagatose-6-phosphate 1-phosphotransferase (EC 2.7.1.11), encoded by Cecum_out_p_ctg_gfa_seq_fa_len_circular__1034580_1033507 or Cecum_out_p_ctg_gfa_seq_fa_len_circular__607634_606678.

N-acetyl-D-galactosamine degradation
- ATP + D-Tagatose 6-phosphate => H+ + ADP + D-Tagatose 1,6-biphosphate in the cytosol. ATP:D-tagatose-6-phosphate 1-phosphotransferase (EC 2.7.1.11), encoded by Cecum_out_p_ctg_gfa_seq_fa_len_circular__1034580_1033507 or Cecum_out_p_ctg_gfa_seq_fa_len_circular__607634_606678.

D-galactosamine and N-acetyl-D-galactosamine degradation
- ATP + D-Tagatose 6-phosphate => H+ + ADP + D-Tagatose 1,6-biphosphate in the cytosol. ATP:D-tagatose-6-phosphate 1-phosphotransferase (EC 2.7.1.11), encoded by Cecum_out_p_ctg_gfa_seq_fa_len_circular__1034580_1033507 or Cecum_out_p_ctg_gfa_seq_fa_len_circular__607634_606678.

D-arabinose degradation I
- ATP + L-Fuculose => H+ + ADP + L-Fuculose1-phosphate in the cytosol. ATP:L-fuculose 1-phosphotransferase (EC 2.7.1.51), encoded by Cecum_out_p_ctg_gfa_seq_fa_len_circular__1292570_1291296.

fucose degradation
- ATP + L-Fuculose => H+ + ADP + L-Fuculose1-phosphate in the cytosol. ATP:L-fuculose 1-phosphotransferase (EC 2.7.1.51), encoded by Cecum_out_p_ctg_gfa_seq_fa_len_circular__1292570_1291296.

L-serine biosynthesis I
- 2-Oxoglutarate + phosphoserine <=> L-Glutamate + 3-Phosphonooxypyruvate in the cytosol. 3-Phosphoserine:2-oxoglutarate aminotransferase (EC 2.6.1.52), encoded by Cecum_out_p_ctg_gfa_seq_fa_len_circular__1234404_1235474.
- 2-Oxoglutarate + 4-(Phosphonooxy)-threonine <=> L-Glutamate + 2-Oxo-3-hydroxy-4-phosphobutanoate in the cytosol. O-Phospho-4-hydroxy-L-threonine:2-oxoglutarate aminotransferase (EC 2.6.1.52), encoded by Cecum_out_p_ctg_gfa_seq_fa_len_circular__1234404_1235474.

L-arginine degradation II (AST pathway)
- 2-Oxoglutarate + N2-Succinyl-L-ornithine <=> L-Glutamate + N-Succinyl-L-glutamate 5-semialdehyde in the cytosol. N2-succinyl-L-ornithine:2-oxoglutarate 5-aminotransferase (EC 2.6.1.81), encoded by Cecum_out_p_ctg_gfa_seq_fa_len_circular__417482_418492.

D-galactarate degradation I
- D-Mucic acid => H2O + 5-Dehydro-4-deoxy-D-glucarate in the cytosol. galactarate hydro-lyase (5-dehydro-4-deoxy-D-glucarate-forming) (EC 4.2.1.42), encoded by Cecum_out_p_ctg_gfa_seq_fa_len_circular__1792516_1793979.

pyruvate fermentation to butanoate
- CO2 + H+ + Acetyl-CoA + 2 Reducedferredoxin <=> Pyruvate + CoA + 2 Oxidizedferredoxin in the cytosol. pyruvate ferredoxin oxidoreductase (EC 1.2.7.1), no gene assigned.

incomplete reductive TCA cycle
- CO2 + H+ + Acetyl-CoA + 2 Reducedferredoxin <=> Pyruvate + CoA + 2 Oxidizedferredoxin in the cytosol. pyruvate ferredoxin oxidoreductase (EC 1.2.7.1), no gene assigned.

pyruvate fermentation to acetone
- CO2 + H+ + Acetyl-CoA + 2 Reducedferredoxin <=> Pyruvate + CoA + 2 Oxidizedferredoxin in the cytosol. pyruvate ferredoxin oxidoreductase (EC 1.2.7.1), no gene assigned.

pyruvate fermentation to hexanol (engineered)
- CO2 + H+ + Acetyl-CoA + 2 Reducedferredoxin <=> Pyruvate + CoA + 2 Oxidizedferredoxin in the cytosol. pyruvate ferredoxin oxidoreductase (EC 1.2.7.1), no gene assigned.

isopropanol biosynthesis (engineered)
- CO2 + H+ + Acetyl-CoA + 2 Reducedferredoxin <=> Pyruvate + CoA + 2 Oxidizedferredoxin in the cytosol. pyruvate ferredoxin oxidoreductase (EC 1.2.7.1), no gene assigned.

PWY-8189
- CO2 + H+ + Acetyl-CoA + 2 Reducedferredoxin <=> Pyruvate + CoA + 2 Oxidizedferredoxin in the cytosol. pyruvate ferredoxin oxidoreductase (EC 1.2.7.1), no gene assigned.

PWY-8275
- CO2 + H+ + Acetyl-CoA + 2 Reducedferredoxin <=> Pyruvate + CoA + 2 Oxidizedferredoxin in the cytosol. pyruvate ferredoxin oxidoreductase (EC 1.2.7.1), no gene assigned.

PYR-ACCOA-FROX
- CO2 + H+ + Acetyl-CoA + 2 Reducedferredoxin <=> Pyruvate + CoA + 2 Oxidizedferredoxin in the cytosol. pyruvate ferredoxin oxidoreductase (EC 1.2.7.1), no gene assigned.

L-asparagine biosynthesis III (tRNA-dependent)
- ATP + L-Aspartate + tRNA(Asn) => H+ + AMP + PPi + Asp-tRNA(Asn) in the cytosol. L-Aspartate:tRNAAsn ligase (AMP-forming) (EC 6.1.1.23), encoded by Cecum_out_p_ctg_gfa_seq_fa_len_circular__342292_341015.
- ATP + L-Aspartate + tRNA(Asp) <=> H+ + AMP + PPi + L-Aspartyl-tRNA(Asp) in the cytosol. L-Aspartate:tRNA(Asp) ligase (AMP-forming) (EC 6.1.1.23), encoded by Cecum_out_p_ctg_gfa_seq_fa_len_circular__342292_341015.

L-selenocysteine biosynthesis I (bacteria)
- ATP + L-Serine + tRNA(Ser) <=> 2 H+ + AMP + PPi + L-Seryl-tRNA(Ser) in the cytosol. L-Serine:tRNA(Ser) ligase (AMP-forming) (EC 6.1.1.11), encoded by Cecum_out_p_ctg_gfa_seq_fa_len_circular__926218_924956.

queuosine biosynthesis
- Base Q + tRNA guanine <=> H+ + Guanine + tRNA queuine in the cytosol. tRNA-guanine:queuine tRNA-ribosyltransferase (EC 2.4.2.29), encoded by Cecum_out_p_ctg_gfa_seq_fa_len_circular__963183_962095.

queuosine biosynthesis III (queuosine salvage)
- Base Q + tRNA guanine <=> H+ + Guanine + tRNA queuine in the cytosol. tRNA-guanine:queuine tRNA-ribosyltransferase (EC 2.4.2.29), encoded by Cecum_out_p_ctg_gfa_seq_fa_len_circular__963183_962095.

acyl-[acyl-carrier protein] thioesterase pathway
- H2O + Dodecanoyl-ACP => H+ + ddca + ACP in the cytosol. Dodecanoyl-[acyl-carrier-protein] hydrolase (EC 3.1.2.21), encoded by Cecum_out_p_ctg_gfa_seq_fa_len_circular__1885108_1883282 or Cecum_out_p_ctg_gfa_seq_fa_len_circular__268072_270273.

palmitoleate biosynthesis II (plants and bacteria)
- H2O + Dodecanoyl-ACP => H+ + ddca + ACP in the cytosol. Dodecanoyl-[acyl-carrier-protein] hydrolase (EC 3.1.2.21), encoded by Cecum_out_p_ctg_gfa_seq_fa_len_circular__1885108_1883282 or Cecum_out_p_ctg_gfa_seq_fa_len_circular__268072_270273.

palmitate biosynthesis II (type II fatty acid synthase)
- H2O + Dodecanoyl-ACP => H+ + ddca + ACP in the cytosol. Dodecanoyl-[acyl-carrier-protein] hydrolase (EC 3.1.2.21), encoded by Cecum_out_p_ctg_gfa_seq_fa_len_circular__1885108_1883282 or Cecum_out_p_ctg_gfa_seq_fa_len_circular__268072_270273.

cis-vaccenate biosynthesis
- H2O + Dodecanoyl-ACP => H+ + ddca + ACP in the cytosol. Dodecanoyl-[acyl-carrier-protein] hydrolase (EC 3.1.2.21), encoded by Cecum_out_p_ctg_gfa_seq_fa_len_circular__1885108_1883282 or Cecum_out_p_ctg_gfa_seq_fa_len_circular__268072_270273.

stearate biosynthesis II (bacteria and plants)
- H2O + Dodecanoyl-ACP => H+ + ddca + ACP in the cytosol. Dodecanoyl-[acyl-carrier-protein] hydrolase (EC 3.1.2.21), encoded by Cecum_out_p_ctg_gfa_seq_fa_len_circular__1885108_1883282 or Cecum_out_p_ctg_gfa_seq_fa_len_circular__268072_270273.

palmitate biosynthesis I (type I fatty acid synthase)
- H2O + Dodecanoyl-ACP => H+ + ddca + ACP in the cytosol. Dodecanoyl-[acyl-carrier-protein] hydrolase (EC 3.1.2.21), encoded by Cecum_out_p_ctg_gfa_seq_fa_len_circular__1885108_1883282 or Cecum_out_p_ctg_gfa_seq_fa_len_circular__268072_270273.

palmitoleate biosynthesis I (from (5Z)-dodec-5-enoate)
- H2O + Dodecanoyl-ACP => H+ + ddca + ACP in the cytosol. Dodecanoyl-[acyl-carrier-protein] hydrolase (EC 3.1.2.21), encoded by Cecum_out_p_ctg_gfa_seq_fa_len_circular__1885108_1883282 or Cecum_out_p_ctg_gfa_seq_fa_len_circular__268072_270273.

bacterial bioluminescence
- H2O + Dodecanoyl-ACP => H+ + ddca + ACP in the cytosol. Dodecanoyl-[acyl-carrier-protein] hydrolase (EC 3.1.2.21), encoded by Cecum_out_p_ctg_gfa_seq_fa_len_circular__1885108_1883282 or Cecum_out_p_ctg_gfa_seq_fa_len_circular__268072_270273.

mycobacterial sulfolipid biosynthesis
- H2O + Dodecanoyl-ACP => H+ + ddca + ACP in the cytosol. Dodecanoyl-[acyl-carrier-protein] hydrolase (EC 3.1.2.21), encoded by Cecum_out_p_ctg_gfa_seq_fa_len_circular__1885108_1883282 or Cecum_out_p_ctg_gfa_seq_fa_len_circular__268072_270273.

PWY-8279
- H2O + Dodecanoyl-ACP => H+ + ddca + ACP in the cytosol. Dodecanoyl-[acyl-carrier-protein] hydrolase (EC 3.1.2.21), encoded by Cecum_out_p_ctg_gfa_seq_fa_len_circular__1885108_1883282 or Cecum_out_p_ctg_gfa_seq_fa_len_circular__268072_270273.

stearate biosynthesis IV
- H2O + Dodecanoyl-ACP => H+ + ddca + ACP in the cytosol. Dodecanoyl-[acyl-carrier-protein] hydrolase (EC 3.1.2.21), encoded by Cecum_out_p_ctg_gfa_seq_fa_len_circular__1885108_1883282 or Cecum_out_p_ctg_gfa_seq_fa_len_circular__268072_270273.

pyrimidine deoxyribonucleotide phosphorylation
- ATP + Deoxynucleoside phosphate <=> ADP + Deoxynucleoside diphosphate in the cytosol. ATP:deoxynucleoside-phosphate phosphotransferase (EC 2.7.4.25, 2.7.4.14, 2.7.4.13), encoded by Cecum_out_p_ctg_gfa_seq_fa_len_circular__511281_511919.

tetrapyrrole biosynthesis I (from glutamate)
- ATP + L-Glutamate + tRNA-Glu => H+ + AMP + PPi + L-Glutamyl-tRNA-Glu in the cytosol. L-Glutamate:tRNA(Glu) ligase (AMP-forming) (EC 6.1.1.24), encoded by Cecum_out_p_ctg_gfa_seq_fa_len_circular__288668_290191.

glutaminyl-tRNAgln biosynthesis via transamidation
- ATP + L-Glutamate + tRNA-Glu => H+ + AMP + PPi + L-Glutamyl-tRNA-Glu in the cytosol. L-Glutamate:tRNA(Glu) ligase (AMP-forming) (EC 6.1.1.24), encoded by Cecum_out_p_ctg_gfa_seq_fa_len_circular__288668_290191.

L-malate degradation I
- H+ + L-Malate => CO2 + L-Lactate in the cytosol. malolactic enzyme (EC 4.1.1.101), encoded by Cecum_out_p_ctg_gfa_seq_fa_len_circular__115241_116410 or Cecum_out_p_ctg_gfa_seq_fa_len_circular__1507595_1506426.

L-arginine degradation IX (arginine:pyruvate transaminase pathway)
- Pyruvate + L-Arginine <=> L-Alanine + 2-Oxo-5-guanidinopentanoate in the cytosol. L-arginine:pyruvate aminotransferase (EC 2.6.1.84), encoded by Cecum_out_p_ctg_gfa_seq_fa_len_circular__1404170_1403019 or Cecum_out_p_ctg_gfa_seq_fa_len_circular__1737366_1738523 or Cecum_out_p_ctg_gfa_seq_fa_len_circular__1823697_1824890.

hydrogen production I
- 3 H+ + NADH + 2 Reducedferredoxin => NAD + 2 Oxidizedferredoxin + 2 H2 in the cytosol. electron bifurcating hydrogenase (NAD, ferredoxin) (EC 1.12.1.4), encoded by Cecum_out_p_ctg_gfa_seq_fa_len_circular__708722_707007 and Cecum_out_p_ctg_gfa_seq_fa_len_circular__710523_708757.

L-alanine biosynthesis III
- L-Cysteine + a [ThiI sulfur-carrier protein]-L-cysteine => L-Alanine + a ThiI persulfide in the cytosol. RXN-9787 (EC 2.8.1.7), encoded by Cecum_out_p_ctg_gfa_seq_fa_len_circular__1024518_1023517 or Cecum_out_p_ctg_gfa_seq_fa_len_circular__1366588_1365416.
- 2 Reducedferredoxin + a ThiI persulfide + Adenylated-ThiS-Proteins => AMP + 2 Oxidizedferredoxin + a [ThiI sulfur-carrier protein]-L-cysteine + C-terminal Gly-NH-CH(2)-C(O)SH residue in the cytosol. RXN-9788 (EC 2.8.1.7), encoded by Cecum_out_p_ctg_gfa_seq_fa_len_circular__1024518_1023517 or Cecum_out_p_ctg_gfa_seq_fa_len_circular__1366588_1365416.

molybdopterin biosynthesis
- L-Cysteine + a [ThiI sulfur-carrier protein]-L-cysteine => L-Alanine + a ThiI persulfide in the cytosol. RXN-9787 (EC 2.8.1.7), encoded by Cecum_out_p_ctg_gfa_seq_fa_len_circular__1024518_1023517 or Cecum_out_p_ctg_gfa_seq_fa_len_circular__1366588_1365416.
- 2 Reducedferredoxin + a ThiI persulfide + Adenylated-ThiS-Proteins => AMP + 2 Oxidizedferredoxin + a [ThiI sulfur-carrier protein]-L-cysteine + C-terminal Gly-NH-CH(2)-C(O)SH residue in the cytosol. RXN-9788 (EC 2.8.1.7), encoded by Cecum_out_p_ctg_gfa_seq_fa_len_circular__1024518_1023517 or Cecum_out_p_ctg_gfa_seq_fa_len_circular__1366588_1365416.

[2Fe-2S] iron-sulfur cluster biosynthesis
- L-Cysteine + a [ThiI sulfur-carrier protein]-L-cysteine => L-Alanine + a ThiI persulfide in the cytosol. RXN-9787 (EC 2.8.1.7), encoded by Cecum_out_p_ctg_gfa_seq_fa_len_circular__1024518_1023517 or Cecum_out_p_ctg_gfa_seq_fa_len_circular__1366588_1365416.
- 2 Reducedferredoxin + a ThiI persulfide + Adenylated-ThiS-Proteins => AMP + 2 Oxidizedferredoxin + a [ThiI sulfur-carrier protein]-L-cysteine + C-terminal Gly-NH-CH(2)-C(O)SH residue in the cytosol. RXN-9788 (EC 2.8.1.7), encoded by Cecum_out_p_ctg_gfa_seq_fa_len_circular__1024518_1023517 or Cecum_out_p_ctg_gfa_seq_fa_len_circular__1366588_1365416.

tRNA-uridine 2-thiolation and selenation (bacteria)
- L-Cysteine + a [ThiI sulfur-carrier protein]-L-cysteine => L-Alanine + a ThiI persulfide in the cytosol. RXN-9787 (EC 2.8.1.7), encoded by Cecum_out_p_ctg_gfa_seq_fa_len_circular__1024518_1023517 or Cecum_out_p_ctg_gfa_seq_fa_len_circular__1366588_1365416.
- 2 Reducedferredoxin + a ThiI persulfide + Adenylated-ThiS-Proteins => AMP + 2 Oxidizedferredoxin + a [ThiI sulfur-carrier protein]-L-cysteine + C-terminal Gly-NH-CH(2)-C(O)SH residue in the cytosol. RXN-9788 (EC 2.8.1.7), encoded by Cecum_out_p_ctg_gfa_seq_fa_len_circular__1024518_1023517 or Cecum_out_p_ctg_gfa_seq_fa_len_circular__1366588_1365416.

bis(guanylyl molybdopterin) cofactor sulfurylation
- L-Cysteine + a [ThiI sulfur-carrier protein]-L-cysteine => L-Alanine + a ThiI persulfide in the cytosol. RXN-9787 (EC 2.8.1.7), encoded by Cecum_out_p_ctg_gfa_seq_fa_len_circular__1024518_1023517 or Cecum_out_p_ctg_gfa_seq_fa_len_circular__1366588_1365416.
- 2 Reducedferredoxin + a ThiI persulfide + Adenylated-ThiS-Proteins => AMP + 2 Oxidizedferredoxin + a [ThiI sulfur-carrier protein]-L-cysteine + C-terminal Gly-NH-CH(2)-C(O)SH residue in the cytosol. RXN-9788 (EC 2.8.1.7), encoded by Cecum_out_p_ctg_gfa_seq_fa_len_circular__1024518_1023517 or Cecum_out_p_ctg_gfa_seq_fa_len_circular__1366588_1365416.

cytidylyl molybdenum cofactor sulfurylation
- L-Cysteine + a [ThiI sulfur-carrier protein]-L-cysteine => L-Alanine + a ThiI persulfide in the cytosol. RXN-9787 (EC 2.8.1.7), encoded by Cecum_out_p_ctg_gfa_seq_fa_len_circular__1024518_1023517 or Cecum_out_p_ctg_gfa_seq_fa_len_circular__1366588_1365416.
- 2 Reducedferredoxin + a ThiI persulfide + Adenylated-ThiS-Proteins => AMP + 2 Oxidizedferredoxin + a [ThiI sulfur-carrier protein]-L-cysteine + C-terminal Gly-NH-CH(2)-C(O)SH residue in the cytosol. RXN-9788 (EC 2.8.1.7), encoded by Cecum_out_p_ctg_gfa_seq_fa_len_circular__1024518_1023517 or Cecum_out_p_ctg_gfa_seq_fa_len_circular__1366588_1365416.

bile acid 7alpha-dehydroxylation
- H+ + NADH + 12-alpha-hydroxy-3 oxochol-4-enoate => NAD + (5beta,12alpha)-12-hydroxy-3-oxocholan-24-oate in the cytosol. rxn43871_c0 (EC 1.3.1.114), encoded by Cecum_out_p_ctg_gfa_seq_fa_len_circular__637136_636084.
- H+ + NADH + 3-oxochol-4-en-24-oate-c0 => NAD + 3-Oxo-5beta-cholanate in the cytosol. 3-dehydro-bile acid Δ4,6-reductase (EC 1.3.1.114), encoded by Cecum_out_p_ctg_gfa_seq_fa_len_circular__637136_636084.

bile acid 7beta-dehydroxylation
- H+ + NADH + 12-alpha-hydroxy-3 oxochol-4-enoate => NAD + (5beta,12alpha)-12-hydroxy-3-oxocholan-24-oate in the cytosol. rxn43871_c0 (EC 1.3.1.114), encoded by Cecum_out_p_ctg_gfa_seq_fa_len_circular__637136_636084.
- H+ + NADH + 3-oxochol-4-en-24-oate-c0 => NAD + 3-Oxo-5beta-cholanate in the cytosol. 3-dehydro-bile acid Δ4,6-reductase (EC 1.3.1.114), encoded by Cecum_out_p_ctg_gfa_seq_fa_len_circular__637136_636084.

BAI-PWY
- H+ + NADH + 12-alpha-hydroxy-3 oxochol-4-enoate => NAD + (5beta,12alpha)-12-hydroxy-3-oxocholan-24-oate in the cytosol. rxn43871_c0 (EC 1.3.1.114), encoded by Cecum_out_p_ctg_gfa_seq_fa_len_circular__637136_636084.
- H+ + NADH + 3-oxochol-4-en-24-oate-c0 => NAD + 3-Oxo-5beta-cholanate in the cytosol. 3-dehydro-bile acid Δ4,6-reductase (EC 1.3.1.114), encoded by Cecum_out_p_ctg_gfa_seq_fa_len_circular__637136_636084.

NADP-RED-FD-NADH
- H+ + NADH + 2 NADP + 2 Reducedferredoxin => NAD + 2 NADPH + 2 Oxidizedferredoxin in the cytosol. Coupled NADP reduction via ferredoxin and NADH (Nfn) (EC 1.6.1.4), encoded by Cecum_out_p_ctg_gfa_seq_fa_len_circular__580203_579361.

(1,4)-beta-D-xylan degradation
- 9 H2O + Xylan-b-1-4-e0 => 10 Xylose in the extracellular space. Extracellular xylooligosaccharide degradation (EC 3.2.1.37), encoded by Cecum_out_p_ctg_gfa_seq_fa_len_circular__1763731_1765149.